Aminosugar metabolism in an organism or community that the file does not name
Subsystem of Recon 2.2 (macsbio/efmviz), a genome-scale metabolic model of an organism or community that the file does not name. It holds 35 reactions and 29 genes.

1. N-acetylgalactosamine kinase, EC 2.7.1.157, 2.7.1.162
   N-acetyl-D-galactosamine => N-acetyl-D-galactosamine 1-phosphate  (cytoplasm)

2. UDP-N-acetylgalactosamine diphosphorylase, EC 2.7.7.83
   N-acetyl-D-galactosamine 1-phosphate => UDP-N-acetyl-D-galactosamine(2-)  (cytoplasm)

3. UDP-N-acetylglucosamine 4-epimerase, EC 5.1.3.7
   UDP-N-acetyl-D-galactosamine(2-) => UDP-N-acetyl-alpha-D-glucosamine(2-)  (cytoplasm)
   Genes: HGNC:4116

4. UDP-N-acetyl-D-glucosamine 2-epimerase (Hydrolysis), EC 5.1.3.14
   UDP-N-acetyl-alpha-D-glucosamine(2-) => aldehydo-N-acetyl-D-mannosamine  (cytoplasm)
   Genes: HGNC:23657

5. N-acetyl-D-mannosamine kinase, EC 2.7.1.60
   aldehydo-N-acetyl-D-mannosamine => N-acetyl-D-mannosamine 6-phosphate(2-)  (cytoplasm)
   Genes: HGNC:17174 or HGNC:23657
   Note: NOTES: JLR - Kegg R02705

6. N-Acetylneuraminate 9-phosphate pyruvate-lyase (pyruvate-phosphorylating), EC 2.5.1.56
   N-acetyl-D-mannosamine 6-phosphate(2-) + phosphoenolpyruvate => N-acetylneuraminic acid 9-phosphate  (cytoplasm)
   Genes: HGNC:19237
   Note: NOTES: EC-2.5.1.56 NCD

7. N-Acetylneuraminate 9-phosphate phosphohydrolase, EC 3.1.3.29
   N-acetylneuraminic acid 9-phosphate => N-acetylneuraminate  (cytoplasm)
   Genes: HGNC:124 or HGNC:16140 or HGNC:29609

8. N-Acetylneuraminate lyase (reversible), EC 4.1.3.3
   N-acetylneuraminate => aldehydo-N-acetyl-D-mannosamine + pyruvate  (cytoplasm)

9. N-acetylglucosamine 2-epimerase, EC 5.1.3.8
   aldehydo-N-acetyl-D-mannosamine => aldehydo-N-acetyl-D-glucosamine  (cytoplasm)
   Genes: HGNC:9959

10. N-acetylglucosamine 2-epimerase, EC 5.1.3.8
   aldehydo-N-acetyl-D-glucosamine => aldehydo-N-acetyl-D-mannosamine  (cytoplasm)
   Genes: HGNC:9959

11. N-Acetylneuraminate lyase (reversible), EC 4.1.3.3
   aldehydo-N-acetyl-D-mannosamine + pyruvate => N-acetylneuraminate  (cytoplasm)

12. CMP sialic acid synthase, EC 2.7.7.43
   N-acetylneuraminate => CMP-N-acetyl-beta-neuraminate(2-)  (cytoplasm)
   Genes: HGNC:18290

13. N-acetylglucosamine kinase, EC 2.7.1.59
   aldehydo-N-acetyl-D-glucosamine => N-acetyl-D-glucosamine 6-phosphate(2-)  (cytoplasm)
   Genes: HGNC:17174

14. phosphoacetylglucosamine mutase, EC 5.4.2.3
   N-acetyl-D-glucosamine 6-phosphate(2-) => 2-acetamido-2-deoxy-D-glucopyranose 1-phosphate  (cytoplasm)
   Genes: HGNC:8907

15. UDP-N-acetylglucosamine diphosphorylase, EC 2.7.7.23
   2-acetamido-2-deoxy-D-glucopyranose 1-phosphate => UDP-N-acetyl-alpha-D-glucosamine(2-)  (cytoplasm)
   Genes: HGNC:12457 or HGNC:28082

16. UDP-N-acetylglucosamine 4-epimerase, EC 5.1.3.7
   UDP-N-acetyl-alpha-D-glucosamine(2-) => UDP-N-acetyl-D-galactosamine(2-)  (cytoplasm)
   Genes: HGNC:4116

17. phosphoacetylglucosamine mutase, EC 5.4.2.3
   2-acetamido-2-deoxy-D-glucopyranose 1-phosphate => N-acetyl-D-glucosamine 6-phosphate(2-)  (cytoplasm)
   Genes: HGNC:8907

18. N-acetylglucosamine-6-phosphate deacetylase, EC 3.5.1.25
   N-acetyl-D-glucosamine 6-phosphate(2-) => acetate + D-glucosamine 6-phosphate  (cytoplasm)
   Genes: HGNC:24262
   Note: NOTES: acetylglucosamine phosphate deacetylase; acetylaminodeoxyglucosephosphate acetylhydrolase; 2-acetamido-2-deoxy-D-glucose-6-phosphate amidohydrolase

19. N-acetylglucosamine-6-phosphate synthase, EC 2.3.1.4
   acetyl-CoA(4-) + D-glucosamine 6-phosphate => N-acetyl-D-glucosamine 6-phosphate(2-)  (cytoplasm)
   Genes: HGNC:19980

20. glucosamine-6-phosphate deaminase, EC 3.5.99.6
   D-glucosamine 6-phosphate => D-fructose 6-phosphate(2-)  (cytoplasm)
   Genes: HGNC:21526 or HGNC:4417
   Note: NOTES: Previously EC 5.3.1.10

21. glutamine-fructose-6-phosphate transaminase, EC 2.6.1.16
   D-fructose 6-phosphate(2-) + L-glutamine => D-glucosamine 6-phosphate + L-glutamate(1-)  (cytoplasm)
   Genes: HGNC:4241 or HGNC:4242

22. N-acetylgalactosamine kinase (ITP)
   N-acetyl-D-galactosamine + ITP(3-) => N-acetyl-D-galactosamine 1-phosphate + IDP(3-)  (cytoplasm)

23. N-Acetylneuraminate 9-phosphate pyruvate-lyase (pyruvate-phosphorylating), EC 2.5.1.56
   D-mannose 6-phosphate + phosphoenolpyruvate => 2-keto-3-deoxy-D-glycero-D-galactononic acid 9-phosphate  (cytoplasm)
   Genes: HGNC:19237
   Note: NOTES: EC-2.5.1.56 NCD

24. 2-keto-3deoxy-D-glycero-D-galactononic acid phosphohydrolase
   2-keto-3-deoxy-D-glycero-D-galactononic acid 9-phosphate => 2-keto-3-deoxy-D-glycero-D-galactononic acid  (cytoplasm)

25. chitinase, EC 3.2.1.14
   chitin => 3 aldehydo-N-acetyl-D-glucosamine  (cytoplasm)
   Genes: HGNC:17432 or HGNC:1936

26. chitinase, extracellular, EC 3.2.1.14
   chitin => 3 aldehydo-N-acetyl-D-glucosamine  (extracellular space)
   Genes: HGNC:17432

27. CMP sialic acid synthase, nuclear, EC 2.7.7.43
   N-acetylneuraminate => CMP-N-acetyl-beta-neuraminate(2-)  (nucleus)
   Genes: HGNC:18290

28. hexokinase (D-glucosamine:ATP), EC 2.7.1.1
   D-glucosamine => D-glucosamine 6-phosphate  (cytoplasm)
   Genes: HGNC:23302 or HGNC:4195 or HGNC:4922 or HGNC:4923 or HGNC:4925
   Note: NOTES: D-Glucose, D-mannose, D-fructose, sorbitol and D-glucosamine can act as acceptors; ITP and dATP can act as donors. The liver isoenzyme has sometimes been called glucokinase.

29. UDP-N-acetyl-D-glucosamine 2-epimerase Aminosugars metabolism EC:5.1.3.14
   UDP-N-acetyl-alpha-D-glucosamine(2-) => aldehydo-N-acetyl-D-mannosamine  (endoplasmic reticulum)
   Genes: HGNC:23657

30. Glycolysis / Glyconeogenesis EC:2.7.1.1
   D-glucosamine + ITP(3-) => D-glucosamine 6-phosphate + IDP(3-)  (cytoplasm)
   Genes: HGNC:4922 or HGNC:4923 or HGNC:4925

31. Glycolysis / Glyconeogenesis EC:2.7.1.1
   D-glucosamine => D-glucosamine 6-phosphate  (cytoplasm)
   Genes: HGNC:4922 or HGNC:4923 or HGNC:4925

32. GDP-L-fucose:NADP+ 4-oxidoreductase (3,5-epimerizing) Fructose and mannose metabolism EC:1.1.1.271
   GDP-4-dehydro-6-deoxy-alpha-D-mannose(2-) => GDP-L-fucose(2-)  (cytoplasm)
   Genes: HGNC:12390

33. EC:3.2.1.14
   2 chitin => 3 N,N'-diacetylchitobiose  (extracellular space)
   Genes: HGNC:17432 or HGNC:1936

34. Transport reaction
   N,N'-diacetylchitobiose [extracellular space] => N,N'-diacetylchitobiose [lysosome]

35. beta-N-acetylhexosaminidase Aminosugars metabolism EC:3.2.1.52
   N,N'-diacetylchitobiose => 2 aldehydo-N-acetyl-D-glucosamine  (lysosome)
   Genes: HGNC:4878 and HGNC:4879 and HGNC:7056